Synthesis and degradation of ketone bodies in Lactococcus lactis subsp. cremoris (strain MG1363)
Subsystem of Path2Models BMID000000141511, a genome-scale metabolic model of Lactococcus lactis subsp. cremoris (strain MG1363). It holds 2 reactions and 2 genes.
The model assigns no subsystems; reactions are grouped by the KEGG pathway of their KEGG reaction, so a group may be only a fragment of its pathway. Arrows are two-way because the pipeline did not curate directions.

1. acetyl-CoA:acetoacetyl-CoA C-acetyltransferase (thioester-hydrolysing, carboxymethyl-forming) (MNXR2982_i), EC 2.3.3.10, 4.1.3.5
   H(+) + CoA + (3S)-3-hydroxy-3-methylglutaryl-CoA(5-) <-> acetoacetyl-CoA(4-) + H2O + acetyl-CoA(4-)  (intracellular)
   Genes: llmg_0929

2. Acetyl-CoA:acetyl-CoA C-acetyltransferase (MNXR341_i), EC 2.3.1.16, 2.3.1.9
   CoA + acetoacetyl-CoA(4-) <-> 2 acetyl-CoA(4-)  (intracellular)
   Genes: llmg_0930